Cardiolipin Biosynthesis CL(18:4(6Z,9Z,12Z,15Z)/16:0/18:4(6Z,9Z,12Z,15Z)/20:2(11Z,14Z)) (SMP0297230)

Organism: Mus musculus
Category: Metabolite Pathway / Metabolic

Description:
Cardiolipin (CL) is an important component of the inner mitochondrial membrane where it constitutes about 20% of the total lipid composition. It is essential for the optimal function of numerous enzymes that are involved in mitochondrial energy metabolism (Wikipedia). Cardiolipin biosynthesis occurs mainly in the mitochondria, but there also exists an alternative synthesis route for CDP-diacylglycerol that takes place in the endoplasmic reticulum. This second route may supplement this pathway. All membrane-localized enzymes are coloured dark green in the image. First, dihydroxyacetone phosphate (or glycerone phosphate) from glycolysis is used by the cytosolic enzyme glycerol-3-phosphate dehydrogenase [NAD(+)] to synthesize sn-glycerol 3-phosphate. Second, the mitochondrial outer membrane enzyme glycerol-3-phosphate acyltransferase esterifies an acyl-group to the sn-1 position of sn-glycerol 3-phosphate to form 1-acyl-sn-glycerol 3-phosphate (lysophosphatidic acid or LPA). Third, the enzyme 1-acyl-sn-glycerol-3-phosphate acyltransferase converts LPA into phosphatidic acid (PA or 1,2-diacyl-sn-glycerol 3-phosphate) by esterifying an acyl-group to the sn-2 position of the glycerol backbone. PA is then transferred to the inner mitochondrial membrane to continue cardiolipin synthesis. Fourth, magnesium-dependent phosphatidate cytidylyltransferase catalyzes the conversion of PA into CDP-diacylglycerol. Fifth, CDP-diacylglycerol--glycerol-3-phosphate 3-phosphatidyltransferase synthesizes phosphatidylglycerophosphate (PGP). Sixth, phosphatidylglycerophosphatase and protein-tyrosine phosphatase dephosphorylates PGP to form phosphatidylglycerol (PG). Last, cardiolipin synthase catalyzes the synthesis of cardiolipin by transferring a phosphatidyl group from a second CDP-diacylglycerol to PG. It requires a divalent metal cation cofactor.

Proteins:
Glycerol-3-phosphate dehydrogenase [NAD(+)], cytoplasmic (Gpd1, P13707); 1-Acyl-sn-glycerol-3-phosphate acyltransferase epsilon (Agpat5, Q9D1E8); Phosphatidate cytidylyltransferase 2 (Cds2, Q99L43); CDP-diacylglycerol--glycerol-3-phosphate 3-phosphatidyltransferase, mitochondrial (Pgs1, Q8BHF7); Phosphatidylglycerophosphatase and protein-tyrosine phosphatase 1 (Ptpmt1, Q66GT5)

Metabolites:
Cytidine monophosphate; Cytidine triphosphate; Dihydroxyacetone phosphate; Glycerol 3-phosphate; LysoPA(18:4(6Z,9Z,12Z,15Z)/0:0); NAD; NADH; PA(18:4(6Z,9Z,12Z,15Z)/16:0); PG(16:0/16:0); Stearidonoyl-CoA

Reactions among these elements:
1. Dihydroxyacetone phosphate + NADH => Glycerol 3-phosphate + NAD; enzyme: Glycerol-3-phosphate dehydrogenase [NAD(+)], cytoplasmic (Gpd1)
2. Stearidonoyl-CoA + Glycerol 3-phosphate => Coenzyme A + LysoPA(18:4(6Z,9Z,12Z,15Z)/0:0); enzyme: Glycerol-3-phosphate acyltransferase (Gpam)

References:
PMID 3027100, PMID 3755721, PMID 3015943, PMID 1721057, PMID 16682971, PMID 16141072